A KEGG organism pathway
Organism: Caballeronia sp. NK8 (Prokaryotes > Bacteria > Betaproteobacteria > Caballeronia)
Derived from the reference map by orthology, which does not show that the pathway is active here.

Reaction sequence 1:
(1) 5-Phospho-alpha-D-ribose 1-diphosphate + L-Glutamine => 5-Phosphoribosylamine. 5-Phosphoribosylamine + Diphosphate + L-Glutamate <=> L-Glutamine + 5-Phospho-alpha-D-ribose 1-diphosphate + H2O (R01072, EC 2.4.2.14). Catalysed by amidophosphoribosyltransferase: purF (NK8_30650).
(2) 5-Phosphoribosylamine => 5'-Phosphoribosylglycinamide. ATP + 5-Phosphoribosylamine + Glycine <=> ADP + Orthophosphate + 5'-Phosphoribosylglycinamide (R04144, EC 6.3.4.13). Catalysed by phosphoribosylamine---glycine ligase: purD (NK8_09090).
(3) 5'-Phosphoribosylglycinamide => 5'-Phosphoribosyl-N-formylglycinamide. 10-Formyltetrahydrofolate + 5'-Phosphoribosylglycinamide <=> Tetrahydrofolate + 5'-Phosphoribosyl-N-formylglycinamide (R04325, EC 2.1.2.2). Catalysed by phosphoribosylglycinamide formyltransferase 1: NK8_06140. Alternatively: Formate + ATP + 5'-Phosphoribosylglycinamide <=> ADP + Orthophosphate + 5'-Phosphoribosyl-N-formylglycinamide (R06974, EC 6.3.1.21). Catalysed by phosphoribosylglycinamide formyltransferase 2: purT (NK8_08900).
(4) 5'-Phosphoribosyl-N-formylglycinamide => 2-(Formamido)-N1-(5'-phosphoribosyl)acetamidine. ATP + 5'-Phosphoribosyl-N-formylglycinamide + L-Glutamine + H2O <=> ADP + Orthophosphate + 2-(Formamido)-N1-(5'-phosphoribosyl)acetamidine + L-Glutamate (R04463, EC 6.3.5.3). Catalysed by phosphoribosylformylglycinamidine synthase: purL (NK8_14050).
(5) 2-(Formamido)-N1-(5'-phosphoribosyl)acetamidine => Aminoimidazole ribotide. ATP + 2-(Formamido)-N1-(5'-phosphoribosyl)acetamidine <=> ADP + Orthophosphate + Aminoimidazole ribotide (R04208, EC 6.3.3.1). Catalysed by phosphoribosylformylglycinamidine cyclo-ligase: purM (NK8_04210).
(6) Aminoimidazole ribotide => 5-Carboxyamino-1-(5-phospho-D-ribosyl)imidazole. ATP + Aminoimidazole ribotide + HCO3- <=> ADP + Orthophosphate + 5-Carboxyamino-1-(5-phospho-D-ribosyl)imidazole (R07404, EC 6.3.4.18). Catalysed by 5-(carboxyamino)imidazole ribonucleotide synthase: NK8_05370.
(7) 5-Carboxyamino-1-(5-phospho-D-ribosyl)imidazole <=> 1-(5-Phospho-D-ribosyl)-5-amino-4-imidazolecarboxylate (R07405, EC 5.4.99.18). Catalysed by 5-(carboxyamino)imidazole ribonucleotide mutase: purE (NK8_05360).
(8) 1-(5-Phospho-D-ribosyl)-5-amino-4-imidazolecarboxylate <=> 1-(5'-Phosphoribosyl)-5-amino-4-(N-succinocarboxamide)-imidazole. ATP + 1-(5-Phospho-D-ribosyl)-5-amino-4-imidazolecarboxylate + L-Aspartate <=> ADP + Orthophosphate + 1-(5'-Phosphoribosyl)-5-amino-4-(N-succinocarboxamide)-imidazole (R04591, EC 6.3.2.6). Catalysed by phosphoribosylaminoimidazole-succinocarboxamide synthase: NK8_05350.
(9) 1-(5'-Phosphoribosyl)-5-amino-4-(N-succinocarboxamide)-imidazole <=> 1-(5'-Phosphoribosyl)-5-amino-4-imidazolecarboxamide. 1-(5'-Phosphoribosyl)-5-amino-4-(N-succinocarboxamide)-imidazole <=> Fumarate + 1-(5'-Phosphoribosyl)-5-amino-4-imidazolecarboxamide (R04559, EC 4.3.2.2). Catalysed by adenylosuccinate lyase: purB (NK8_23080).
(10) 1-(5'-Phosphoribosyl)-5-amino-4-imidazolecarboxamide => 1-(5'-Phosphoribosyl)-5-formamido-4-imidazolecarboxamide. 10-Formyltetrahydrofolate + 1-(5'-Phosphoribosyl)-5-amino-4-imidazolecarboxamide <=> Tetrahydrofolate + 1-(5'-Phosphoribosyl)-5-formamido-4-imidazolecarboxamide (R04560, EC 2.1.2.3). Catalysed by phosphoribosylaminoimidazolecarboxamide formyltransferase / IMP cyclohydrolase: purH (NK8_03280).
(11) 1-(5'-Phosphoribosyl)-5-formamido-4-imidazolecarboxamide <=> IMP. IMP + H2O <=> 1-(5'-Phosphoribosyl)-5-formamido-4-imidazolecarboxamide (R01127, EC 3.5.4.10). Catalysed by phosphoribosylaminoimidazolecarboxamide formyltransferase / IMP cyclohydrolase: purH.

Reaction sequence 2:
(1) Xanthine => Urate. Xanthine + NAD+ + H2O <=> Urate + NADH + H+ (R02103, EC 1.17.1.4). Catalysed by xanthine dehydrogenase YagR molybdenum-binding subunit: NK8_32050, NK8_61700, NK8_63610; xanthine dehydrogenase YagS FAD-binding subunit: NK8_32060, NK8_61690, NK8_63620; xanthine dehydrogenase small subunit: xdhA (NK8_07620), xdhA (NK8_22330); xanthine dehydrogenase large subunit: xdhB (NK8_07610), xdhB (NK8_22320); xanthine dehydrogenase YagT iron-sulfur-binding subunit: NK8_32070, NK8_61680, paoA (NK8_63630).
(2) Urate => 5-Hydroxyisourate. Urate + NADH + H+ + Oxygen <=> 5-Hydroxyisourate + NAD+ + H2O (R09514, EC 1.14.13.113). Catalysed by FAD-dependent urate hydroxylase: NK8_56050.
(3) 5-Hydroxyisourate => 5-Hydroxy-2-oxo-4-ureido-2,5-dihydro-1H-imidazole-5-carboxylate. 5-Hydroxyisourate + H2O <=> 5-Hydroxy-2-oxo-4-ureido-2,5-dihydro-1H-imidazole-5-carboxylate (R06601, EC 3.5.2.17). Catalysed by 5-hydroxyisourate hydrolase: uraH (NK8_12000), uraH (NK8_36250), uraH (NK8_36260).
(4) 5-Hydroxy-2-oxo-4-ureido-2,5-dihydro-1H-imidazole-5-carboxylate => (S)-Allantoin. 5-Hydroxy-2-oxo-4-ureido-2,5-dihydro-1H-imidazole-5-carboxylate <=> (S)-Allantoin + CO2 (R06604, EC 4.1.1.97). Catalysed by 2-oxo-4-hydroxy-4-carboxy-5-ureidoimidazoline decarboxylase: uraD (NK8_11930), uraD (NK8_36220).
(5) (S)-Allantoin <=> Allantoate. (S)-Allantoin + H2O <=> Allantoate (R02425, EC 3.5.2.5). Catalysed by allantoinase: puuE (NK8_11920), NK8_48770.
(6) Allantoate <=> Urea. Allantoate + H2O <=> (S)-Ureidoglycolate + Urea (R02422, EC 3.5.3.4). Catalysed by allantoicase: alc (NK8_11940), alc (NK8_23320).

Reaction sequence 3 (genes listed for only part of it):
(1) AMP => IMP. Reaction R00181. No gene is listed for this step.
(2) IMP => Inosine. IMP + H2O <=> Inosine + Orthophosphate (R01126, EC 3.1.3.5). Catalysed by 5'-nucleotidase: NK8_02810; 5'/3'-nucleotidase: surE (NK8_16190), surE (NK8_16760).
(3) From the substrate of step 1: AMP => Adenosine. AMP + H2O <=> Adenosine + Orthophosphate (R00183, EC 3.1.3.5). Catalysed by 5'-nucleotidase: NK8_02810; 5'/3'-nucleotidase: surE.
(4) Adenosine => Inosine. Adenosine + H2O <=> Inosine + Ammonia (R01560, EC 3.5.4.4). Catalysed by purine-nucleoside/S-methyl-5'-thioadenosine phosphorylase / adenosine deaminase: pgeF (NK8_15890).
(5) Inosine <=> Hypoxanthine. Inosine + Orthophosphate <=> Hypoxanthine + alpha-D-Ribose 1-phosphate (R01863, EC 2.4.2.1). Catalysed by purine-nucleoside/S-methyl-5'-thioadenosine phosphorylase / adenosine deaminase: pgeF; purine/pyrimidine-nucleoside phosphorylase: NK8_81380.
(6) Hypoxanthine => Xanthine. Hypoxanthine + NAD+ + H2O <=> Xanthine + NADH + H+ (R01768, EC 1.17.1.4). Catalysed by xanthine dehydrogenase YagR molybdenum-binding subunit: NK8_32050, NK8_61700, NK8_63610; xanthine dehydrogenase YagS FAD-binding subunit: NK8_32060, NK8_61690, NK8_63620; xanthine dehydrogenase small subunit: xdhA; xanthine dehydrogenase large subunit: xdhB; xanthine dehydrogenase YagT iron-sulfur-binding subunit: NK8_32070, NK8_61680, paoA.
(7) Xanthine => Urate. Reaction R02103 (NK8_32050, NK8_61700, NK8_63610, NK8_32060, NK8_61690, NK8_63620, xdhA, xdhB, NK8_32070, NK8_61680, paoA), as in step 1 of reaction sequence 2.

Reaction sequence 4:
(1) IMP => Xanthosine 5'-phosphate. IMP + NAD+ + H2O <=> Xanthosine 5'-phosphate + NADH + H+ (R01130, EC 1.1.1.205). Catalysed by IMP dehydrogenase: guaB (NK8_11680).
(2) Xanthosine 5'-phosphate => GMP. ATP + Xanthosine 5'-phosphate + Ammonia <=> AMP + Diphosphate + GMP (R01230, EC 6.3.5.2). Catalysed by GMP synthase (glutamine-hydrolysing): guaA (NK8_11700), NK8_28000. Alternatively: ATP + Xanthosine 5'-phosphate + L-Glutamine + H2O <=> AMP + Diphosphate + GMP + L-Glutamate (R01231, EC 6.3.5.2). Catalysed by GMP synthase (glutamine-hydrolysing): guaA, NK8_28000.
(3) GMP <=> GDP. ATP + GMP <=> ADP + GDP (R00332, EC 2.7.4.8). Catalysed by guanylate kinase: gmk (NK8_07340).
(4) GDP <=> GTP. ATP + GDP <=> ADP + GTP (R00330, EC 2.7.4.6). Catalysed by nucleoside-diphosphate kinase: ndk (NK8_16120).

Reaction sequence 5:
(1) IMP => N6-(1,2-Dicarboxyethyl)-AMP. GTP + IMP + L-Aspartate <=> GDP + Orthophosphate + N6-(1,2-Dicarboxyethyl)-AMP (R01135, EC 6.3.4.4). Catalysed by adenylosuccinate synthase: NK8_15980, NK8_57560.
(2) N6-(1,2-Dicarboxyethyl)-AMP => AMP. N6-(1,2-Dicarboxyethyl)-AMP <=> Fumarate + AMP (R01083, EC 4.3.2.2). Catalysed by adenylosuccinate lyase: purB.
(3) AMP <=> ADP. ATP + AMP <=> 2 ADP (R00127, EC 2.7.4.3). Catalysed by adenylate kinase: adk (NK8_22450).
(4) ADP <=> ATP. ATP + NDP <=> ADP + Nucleoside triphosphate (R00331, EC 2.7.4.6). Catalysed by nucleoside-diphosphate kinase: ndk.

Reaction sequence 6:
(1) ADP => dADP. dADP + Thioredoxin disulfide + H2O <=> Thioredoxin + ADP (R02017, EC 1.17.4.1). Catalysed by ribonucleoside-diphosphate reductase alpha chain: NK8_23770, NK8_38050; ribonucleoside-diphosphate reductase beta chain: NK8_23740.
(2) dADP <=> dATP. ATP + dADP <=> ADP + dATP (R01137, EC 2.7.4.6). Catalysed by nucleoside-diphosphate kinase: ndk.
(3) New starting compound: GDP => dGDP. dGDP + Thioredoxin disulfide + H2O <=> GDP + Thioredoxin (R02019, EC 1.17.4.1). Catalysed by ribonucleoside-diphosphate reductase alpha chain: NK8_23770, NK8_38050; ribonucleoside-diphosphate reductase beta chain: NK8_23740.
(4) dGDP <=> dGTP. ATP + dGDP <=> ADP + dGTP (R01857, EC 2.7.4.6). Catalysed by nucleoside-diphosphate kinase: ndk.
(5) New starting compound: CDP => dCDP. dCDP + Thioredoxin disulfide + H2O <=> Thioredoxin + CDP (R02024, EC 1.17.4.1). Catalysed by ribonucleoside-diphosphate reductase alpha chain: NK8_23770, NK8_38050; ribonucleoside-diphosphate reductase beta chain: NK8_23740.
(6) dCDP => dCTP. ATP + dCDP <=> ADP + dCTP (R02326, EC 2.7.4.6). Catalysed by nucleoside-diphosphate kinase: ndk.
(7) New starting compound: UDP => dUDP. dUDP + Thioredoxin disulfide + H2O <=> Thioredoxin + UDP (R02018, EC 1.17.4.1). Catalysed by ribonucleoside-diphosphate reductase alpha chain: NK8_23770, NK8_38050; ribonucleoside-diphosphate reductase beta chain: NK8_23740.
(8) dUDP => dUTP. ATP + dUDP <=> ADP + dUTP (R02331, EC 2.7.4.6). Catalysed by nucleoside-diphosphate kinase: ndk.

Reaction sequence 7:
(1) GMP => Guanosine. GMP + H2O <=> Guanosine + Orthophosphate (R01227, EC 3.1.3.5). Catalysed by 5'-nucleotidase: NK8_02810; 5'/3'-nucleotidase: surE.
(2) Guanosine <=> Guanine. Guanosine + Orthophosphate <=> Guanine + alpha-D-Ribose 1-phosphate (R02147, EC 2.4.2.1). Catalysed by purine-nucleoside/S-methyl-5'-thioadenosine phosphorylase / adenosine deaminase: pgeF; purine/pyrimidine-nucleoside phosphorylase: NK8_81380.
(3) Guanine => Xanthine. Guanine + H2O <=> Xanthine + Ammonia (R01676, EC 3.5.4.3). Catalysed by guanine deaminase: guaD (NK8_07570).
(4) Xanthine => Urate. Reaction R02103 (NK8_32050, NK8_61700, NK8_63610, NK8_32060, NK8_61690, NK8_63620, xdhA, xdhB, NK8_32070, NK8_61680, paoA), as in step 1 of reaction sequence 2.

Further reactions:
* D-Ribose 5-phosphate => 5-Phospho-alpha-D-ribose 1-diphosphate. ATP + D-Ribose 5-phosphate <=> AMP + 5-Phospho-alpha-D-ribose 1-diphosphate (R01049, EC 2.7.6.1). Catalysed by ribose-phosphate pyrophosphokinase: NK8_02350.
* 1-(5'-Phosphoribosyl)-5-amino-4-imidazolecarboxamide <=> 5-Amino-4-imidazolecarboxyamide. 1-(5'-Phosphoribosyl)-5-amino-4-imidazolecarboxamide + Diphosphate <=> 5-Amino-4-imidazolecarboxyamide + 5-Phospho-alpha-D-ribose 1-diphosphate (R04378, EC 2.4.2.7). Catalysed by adenine phosphoribosyltransferase: NK8_02540.
* AMP => Adenine. AMP + H2O <=> Adenine + D-Ribose 5-phosphate (R00182, EC 3.2.2.4). Catalysed by AMP nucleosidase: NK8_31100.
* Adenine => Hypoxanthine. Adenine + H2O <=> Hypoxanthine + Ammonia (R01244, EC 3.5.4.2). Catalysed by adenine deaminase: NK8_07590.
* Hypoxanthine => IMP. IMP + Diphosphate <=> Hypoxanthine + 5-Phospho-alpha-D-ribose 1-diphosphate (R01132, EC 2.4.2.8). Catalysed by hypoxanthine phosphoribosyltransferase: NK8_23820.
* dAMP <=> dADP. ATP + dAMP <=> ADP + dADP (R01547, EC 2.7.4.3). Catalysed by adenylate kinase: adk.
* dAMP <=> Deoxyadenosine. dAMP + H2O <=> Deoxyadenosine + Orthophosphate (R02088, EC 3.1.3.5). Catalysed by 5'-nucleotidase: NK8_02810; 5'/3'-nucleotidase: surE.
* AMP <=> Adenine. AMP + Diphosphate <=> Adenine + 5-Phospho-alpha-D-ribose 1-diphosphate (R00190, EC 2.4.2.7). Catalysed by adenine phosphoribosyltransferase: NK8_02540.
* Adenosine <=> AMP. ATP + Adenosine <=> ADP + AMP (R00185, EC 2.7.1.20). Catalysed by adenosine kinase: NK8_23710.
* Adenosine <=> Adenine. Adenosine + Orthophosphate <=> Adenine + alpha-D-Ribose 1-phosphate (R01561, EC 2.4.2.1). Catalysed by purine-nucleoside/S-methyl-5'-thioadenosine phosphorylase / adenosine deaminase: pgeF; purine/pyrimidine-nucleoside phosphorylase: NK8_81380.
* Xanthine => Xanthosine 5'-phosphate. Xanthosine 5'-phosphate + Diphosphate <=> Xanthine + 5-Phospho-alpha-D-ribose 1-diphosphate (R02142, EC 2.4.2.8). Catalysed by hypoxanthine phosphoribosyltransferase: NK8_23820.
* Xanthosine 5'-phosphate => Xanthosine. Xanthosine 5'-phosphate + H2O <=> Xanthosine + Orthophosphate (R02719, EC 3.1.3.5). Catalysed by 5'-nucleotidase: NK8_02810; 5'/3'-nucleotidase: surE.
* Xanthosine <=> Xanthine. Xanthosine + Orthophosphate <=> Xanthine + alpha-D-Ribose 1-phosphate (R02297, EC 2.4.2.1). Catalysed by purine/pyrimidine-nucleoside phosphorylase: NK8_81380.
* (S)-Allantoin <=> (R)(-)-Allantoin (R03925, EC 5.1.99.3). Catalysed by allantoin racemase: NK8_11910.
* (S)-Ureidoglycolate <=> Urea + Glyoxylate. (S)-Ureidoglycolate <=> Glyoxylate + Urea (R00776, EC 4.3.2.3). Catalysed by ureidoglycolate lyase: NK8_11950, NK8_23310.
* Urea => HCO3- + Ammonia. Urea + 2 H2O <=> HCO3- + 2 Ammonia (R13420, EC 3.5.1.5). Catalysed by urease subunit alpha: ureC (NK8_21300); urease subunit beta: NK8_21290, NK8_40960; urease subunit gamma: NK8_21280.
* Oxamate => Oxalate + Ammonia. Oxamate + H2O <=> Oxalate + Ammonia (R11617, EC 3.5.1.126). Catalysed by oxamate amidohydrolase: NK8_66700.
* ADP => P1,P4-Bis(5'-adenosyl)tetraphosphate. ADP + ATP <=> Orthophosphate + P1,P4-Bis(5'-adenosyl)tetraphosphate (R00126, EC 2.7.7.53). Catalysed by sulfate adenylyltransferase (ADP) / ATP adenylyltransferase: NK8_38520.
* P1,P4-Bis(5'-adenosyl)tetraphosphate => ADP. P1,P4-Bis(5'-adenosyl)tetraphosphate + H2O <=> 2 ADP (R00125, EC 3.6.1.41). Catalysed by bis(5'-nucleosyl)-tetraphosphatase (symmetrical): NK8_21980.
* ATP => 3',5'-Cyclic AMP. ATP <=> 3',5'-Cyclic AMP + Diphosphate (R00089, EC 4.6.1.1). Catalysed by adenylate cyclase: NK8_14770.
* 3',5'-Cyclic AMP => AMP. 3',5'-Cyclic AMP + H2O <=> AMP (R00191, EC 3.1.4.53). Catalysed by 3',5'-cyclic-AMP phosphodiesterase: NK8_09510.
* Guanine => GMP. GMP + Diphosphate <=> Guanine + 5-Phospho-alpha-D-ribose 1-diphosphate (R01229, EC 2.4.2.8). Catalysed by hypoxanthine phosphoribosyltransferase: NK8_23820.
* dGTP => dGMP. dGTP + H2O <=> dGMP + Diphosphate (R01855, EC 3.6.1.-). Catalysed by XTP/dITP diphosphohydrolase: rdgB (NK8_07310).
* dGMP <=> Deoxyguanosine. dGMP + H2O <=> Deoxyguanosine + Orthophosphate (R01968, EC 3.1.3.5). Catalysed by 5'-nucleotidase: NK8_02810; 5'/3'-nucleotidase: surE.
* dGMP <=> dGDP. ATP + dGMP <=> ADP + dGDP (R02090, EC 2.7.4.8). Catalysed by guanylate kinase: gmk.
* N6-Succino-2-amino-2'-deoxyadenylate => dZMP. N6-Succino-2-amino-2'-deoxyadenylate <=> dZMP + Fumarate (R12851, EC 4.3.2.2). Catalysed by adenylosuccinate lyase: purB.
* dZMP => dZDP. dZMP + ATP <=> dZDP + ADP (R12852, EC 2.7.4.8). Catalysed by guanylate kinase: gmk.
* dZDP => dZTP. dZDP + ATP <=> dZTP + ADP (R12853, EC 2.7.4.6). Catalysed by nucleoside-diphosphate kinase: ndk.
* dGTP => Deoxyguanosine. dGTP + H2O <=> Deoxyguanosine + Triphosphate (R01856, EC 3.1.5.1). Catalysed by dGTPase: NK8_25340.
* GTP => Guanosine 3'-diphosphate 5'-triphosphate. ATP + GTP <=> AMP + Guanosine 3'-diphosphate 5'-triphosphate (R00429, EC 2.7.6.5). Catalysed by GTP pyrophosphokinase: NK8_10770; GTP diphosphokinase / guanosine-3',5'-bis(diphosphate) 3'-diphosphatase: NK8_07360.
* Guanosine 3'-diphosphate 5'-triphosphate <=> Guanosine 3',5'-bis(diphosphate). Guanosine 3'-diphosphate 5'-triphosphate + H2O <=> Guanosine 3',5'-bis(diphosphate) + Orthophosphate (R03409, EC 3.6.1.11, 3.6.1.40). Catalysed by exopolyphosphatase / guanosine-5'-triphosphate,3'-diphosphate pyrophosphatase: ppx (NK8_19320).
* Guanosine 3',5'-bis(diphosphate) <=> GDP. Guanosine 3',5'-bis(diphosphate) + H2O <=> GDP + Diphosphate (R00336, EC 3.1.7.2). Catalysed by GTP diphosphokinase / guanosine-3',5'-bis(diphosphate) 3'-diphosphatase: NK8_07360.
* GTP => 3',5'-Cyclic GMP. GTP <=> 3',5'-Cyclic GMP + Diphosphate (R00434, EC 4.6.1.1). Catalysed by adenylate cyclase: NK8_14770.
* IDP <=> ITP. ATP + IDP <=> ADP + ITP (R00722, EC 2.7.4.6). Catalysed by nucleoside-diphosphate kinase: ndk.
* ITP => IMP. ITP + H2O <=> IMP + Diphosphate (R00720, EC 3.6.1.66). Catalysed by XTP/dITP diphosphohydrolase: rdgB.
* ADP-ribose => D-Ribose 5-phosphate. ADP-ribose + H2O <=> AMP + D-Ribose 5-phosphate (R01054, EC 3.6.1.13, 3.6.1.-). Catalysed by ADP-ribose diphosphatase: NK8_17550.
* alpha-D-Ribose 1-phosphate <=> D-Ribose 5-phosphate (R01057, EC 5.4.2.2). Catalysed by phosphomannomutase / phosphoglucomutase: NK8_21370.
* XTP => Xanthosine 5'-phosphate. XTP + H2O <=> Xanthosine 5'-phosphate + Diphosphate (R02720, EC 3.6.1.66). Catalysed by XTP/dITP diphosphohydrolase: rdgB.
* dIDP <=> dITP. ATP + dIDP <=> ADP + dITP (R03530, EC 2.7.4.6). Catalysed by nucleoside-diphosphate kinase: ndk.
* dITP => 2'-Deoxyinosine 5'-phosphate. dITP + H2O <=> 2'-Deoxyinosine 5'-phosphate + Diphosphate (R03531, EC 3.6.1.66). Catalysed by XTP/dITP diphosphohydrolase: rdgB.
* 3'-AMP => Adenosine. 3'-AMP + H2O <=> Adenosine + Orthophosphate (R01562, EC 3.1.3.6). Catalysed by 5'/3'-nucleotidase: surE.
* Guanosine 3'-phosphate => Guanosine. Guanosine 3'-phosphate + H2O <=> Guanosine + Orthophosphate (R02148, EC 3.1.3.6). Catalysed by 5'/3'-nucleotidase: surE.
* Sulfate => Adenylyl sulfate. ATP + Sulfate <=> Diphosphate + Adenylyl sulfate (R00529, EC 2.7.7.4). Catalysed by sulfate adenylyltransferase subunit 1: NK8_06480; sulfate adenylyltransferase subunit 2: cysD (NK8_06470).
* Adenylyl sulfate => 3'-Phosphoadenylyl sulfate. ATP + Adenylyl sulfate <=> ADP + 3'-Phosphoadenylyl sulfate (R00509, EC 2.7.1.25). Catalysed by adenylylsulfate kinase: cysC (NK8_21880).
* Adenylyl sulfate => P1,P4-Bis(5'-adenosyl)tetraphosphate. Adenylyl sulfate + ATP <=> Sulfate + P1,P4-Bis(5'-adenosyl)tetraphosphate (R01618, EC 2.7.7.53). Catalysed by sulfate adenylyltransferase (ADP) / ATP adenylyltransferase: NK8_38520.

The pathway described above: Purine metabolism - Caballeronia sp. NK8
KEGG pathway cabk00230
Class: Metabolism > Nucleotide metabolism

Modules complete in this genome:
* De novo purine biosynthesis, PRPP + glutamine => IMP (M00048)
* Adenine ribonucleotide biosynthesis, IMP => ADP,ATP (M00049)
* Guanine ribonucleotide biosynthesis, IMP => GDP,GTP (M00050)
* Deoxyribonucleotide biosynthesis, ADP/GDP/CDP/UDP => dATP/dGTP/dCTP/dUTP (M00053)
* PRPP biosynthesis, ribose-5P => PRPP (M00005)
* Purine degradation, xanthine => urea (M00546)
* Guanine ribonucleotide degradation, GMP => Urate (M00959)
* Adenine ribonucleotide degradation, AMP => Urate (M00958)
